46503.0 (lanl/friendlyNets): Galactose metabolism
Organism: Parabacteroides merdae
9 reactions and 11 genes.
The model file names no subsystems; reactions are grouped by the subsystem or pathway that their identifiers have in BiGG, VMH, KEGG or MetaCyc, so a group may be only a fragment of its pathway.

1. ATP:D-tagatose-6-phosphate 1-phosphotransferase, EC 2.7.1.11, 2.7.1.144, 2.7.1.56
   D-Tagatose 6-phosphate + ATP → D-Tagatose 1,6-biphosphate + ADP + H+  (cytosol)
   Genes: QUT49996.1 or QUT49507.1 or QUT48295.1

2. UDPglucose 4-epimerase, EC 5.1.3.2
   UDP-glucose ⇌ UDP-galactose  (cytosol)
   Genes: QUT49270.1 or QUT51443.1

3. UDP-D-galactopyranose furanomutase, EC 5.4.99.9
   UDP-galactose ⇌ UDP-D-galacto-1,4-furanose  (cytosol)
   Genes: QUT48652.1

4. N-Acetyl-D-galactosamine 6-phosphate amidohydrolase, EC 3.5.1.25
   N-Acetyl-D-galactosamine 6-phosphate + H2O ⇌ D-Galactosamine 6-phosphate + Acetate  (cytosol)
   Genes: QUT49239.1 or QUT50074.1 or QUT49240.1

5. a-galactosidase (stachyose), EC 3.2.1.22
   Stachyose + H2O → Galactose + Melitose  (cytosol)
   Genes: QUT48223.1

6. melibiose galactohydrolase, EC 3.2.1.22
   Melibiose + H2O ⇌ D-Glucose + Galactose  (cytosol)
   Genes: QUT48223.1

7. ATP:D-galactose 1-phosphotransferase, EC 2.7.1.6
   ATP + Galactose → D-Galactose 1-phosphate + ADP + H+  (cytosol)
   Genes: QUT48783.1

8. Raffinose galactohydrolase, EC 3.2.1.22
   Melitose + H2O → Sucrose + Galactose  (cytosol)
   Genes: QUT48223.1

9. rxn03838, EC 3.2.1.22
   Manninotriose + H2O → Galactose + Melibiose  (cytosol)
   Genes: QUT48223.1